# Glycine, serine and threonine metabolism - Francisella tularensis subsp. holarctica F92
KEGG pathway fts00260
Organism: Francisella tularensis subsp. holarctica F92 (Prokaryotes > Bacteria > other Gammaproteobacteria > Francisella)
Genes are placed on KEGG's reference pathway by orthology. The organism may not use every step.
Only part of this genome's gene assignments is listed here.
Class: Metabolism > Amino acid metabolism

## Threonine biosynthesis, aspartate => homoserine => threonine (module M00018, partly present)
1) L-Aspartate => 4-Phospho-L-aspartate. ATP + L-Aspartate <=> ADP + 4-Phospho-L-aspartate (R00480, EC 2.7.2.4). Catalysed by bifunctional aspartokinase / homoserine dehydrogenase 1: F92_02685.
2) 4-Phospho-L-aspartate => L-Aspartate 4-semialdehyde. L-Aspartate 4-semialdehyde + Orthophosphate + NADP+ <=> 4-Phospho-L-aspartate + NADPH + H+ (R02291, EC 1.2.1.11). Catalysed by aspartate-semialdehyde dehydrogenase: F92_02680.
3) L-Aspartate 4-semialdehyde <=> L-Homoserine. L-Homoserine + NAD+ <=> L-Aspartate 4-semialdehyde + NADH + H+ (R01773, EC 1.1.1.3). Catalysed by bifunctional aspartokinase / homoserine dehydrogenase 1: F92_02685. Alternatively: L-Homoserine + NADP+ <=> L-Aspartate 4-semialdehyde + NADPH + H+ (R01775, EC 1.1.1.3). Catalysed by bifunctional aspartokinase / homoserine dehydrogenase 1: F92_02685.
4) L-Homoserine => O-Phospho-L-homoserine. ATP + L-Homoserine <=> ADP + O-Phospho-L-homoserine (R01771, EC 2.7.1.39). Catalysed by homoserine kinase: F92_02690.
5) O-Phospho-L-homoserine => L-Threonine. Reaction R01466.

## Serine biosynthesis, glycerate-3P => serine (module M00020, partly present)
1) 3-Phospho-D-glycerate <=> 3-Phosphonooxypyruvate. 3-Phospho-D-glycerate + NAD+ <=> 3-Phosphonooxypyruvate + NADH + H+ (R01513, EC 1.1.1.95). Catalysed by D-3-phosphoglycerate dehydrogenase / 2-oxoglutarate reductase: F92_03920.
2) 3-Phosphonooxypyruvate <=> O-Phospho-L-serine. O-Phospho-L-serine + 2-Oxoglutarate <=> 3-Phosphonooxypyruvate + L-Glutamate (R04173, EC 2.6.1.52). Catalysed by phosphoserine aminotransferase: F92_05625.
3) O-Phospho-L-serine => L-Serine. Reaction R00582.

## Glycine cleavage system (module M00621, partly present)
1) Glycine + Lipoylprotein <=> [Protein]-S8-aminomethyldihydrolipoyllysine + CO2 (R03425, EC 1.4.4.2). Catalysed by glycine cleavage system P protein (glycine dehydrogenase) subunit 1: F92_02600; glycine cleavage system P protein (glycine dehydrogenase) subunit 2: F92_02605.
2) [Protein]-S8-aminomethyldihydrolipoyllysine + Tetrahydrofolate => Dihydrolipoylprotein + 5,10-Methylenetetrahydrofolate + Ammonia. Reaction R04125.
3) Dihydrolipoylprotein => Lipoylprotein. Dihydrolipoylprotein + NAD+ <=> Lipoylprotein + NADH + H+ (R03815, EC 1.8.1.4). Catalysed by dihydrolipoyl dehydrogenase: F92_01675.
4) From the substrate of step 2: Glycine + Tetrahydrofolate => Ammonia + 5,10-Methylenetetrahydrofolate. Glycine + Tetrahydrofolate + NAD+ <=> 5,10-Methylenetetrahydrofolate + Ammonia + CO2 + NADH + H+ (R01221, EC 1.4.1.27). Catalysed by glycine cleavage system P protein (glycine dehydrogenase) subunit 1: F92_02600; glycine cleavage system P protein (glycine dehydrogenase) subunit 2: F92_02605; dihydrolipoyl dehydrogenase: F92_01675; glycine cleavage system H protein: F92_07865.

## Further reactions
Glycine <=> L-Serine. 5,10-Methylenetetrahydrofolate + Glycine + H2O <=> Tetrahydrofolate + L-Serine (R00945, EC 2.1.2.1). Catalysed by glycine hydroxymethyltransferase: glyA (F92_03855).
L-Serine => Pyruvate. L-Serine <=> Pyruvate + Ammonia (R00220, EC 4.3.1.17). Catalysed by L-serine dehydratase: F92_07380.
Glycine <=> L-2-Amino-3-oxobutanoic acid. Acetyl-CoA + Glycine <=> CoA + L-2-Amino-3-oxobutanoic acid (R00371, EC 2.3.1.29). Catalysed by glycine C-acetyltransferase: F92_08430.
L-Threonine => L-2-Amino-3-oxobutanoic acid. L-Threonine + NAD+ <=> L-2-Amino-3-oxobutanoic acid + NADH + H+ (R01465, EC 1.1.1.103). Catalysed by threonine 3-dehydrogenase: tdh (F92_08435).
L-Serine => L-Tryptophan. L-Serine + Indoleglycerol phosphate <=> L-Tryptophan + D-Glyceraldehyde 3-phosphate + H2O (R02722, EC 4.2.1.20). Catalysed by tryptophan synthase alpha chain: trpA (F92_00545); tryptophan synthase beta chain: F92_00550.
2-Phospho-D-glycerate <=> 3-Phospho-D-glycerate (R01518, EC 5.4.2.12). Catalysed by 2,3-bisphosphoglycerate-independent phosphoglycerate mutase: F92_08270.
